AGORA2 Acinetobacter baumannii AB TG2028: Vitamin B6 metabolism
Organism: Acinetobacter baumannii AB TG2028
10 reactions and 8 genes.

1. Erythrose 4-phosphate dehydrogenase (E4PD), EC 1.2.1.72
   D-Erythrose 4-phosphate + Water + Nicotinamide adenine dinucleotide <=> 4-Phospho-D-erythronate + 2 proton + Nicotinamide adenine dinucleotide - reduced  (cytosol)
   Genes: 1221278.3.2812.peg
   MetaNetX MNXR1822

2. Erythronate 4-phosphate (4per) dehydrogenase (PERD), EC 1.1.1.290
   4-Phospho-D-erythronate + Nicotinamide adenine dinucleotide <=> proton + Nicotinamide adenine dinucleotide - reduced + 2-Oxo-3-hydroxy-4-phosphobutanoate  (cytosol)
   Genes: 1221278.3.290_3.peg
   MetaNetX MNXR4160

3. O-Phospho-4-hydroxy-L-threonine:2-oxoglutarate aminotransferase (OHPBAT), EC 2.6.1.52
   L-glutamate + 2-Oxo-3-hydroxy-4-phosphobutanoate <=> 2-Oxoglutarate + O-Phospho-4-hydroxy-L-threonine  (cytosol)
   Genes: 1221278.3.314.peg
   MetaNetX MNXR32039

4. 4-Hydroxy-L-threonine synthase (4HTHRS), EC 4.2.3.1
   Water + O-Phospho-4-hydroxy-L-threonine => 4-Hydroxy-L-threonine + hydrogenphosphate  (cytosol)
   Genes: B775_RS0110170
   MetaNetX MNXR239

5. NAD-dependent threonine 4-phosphate dehydrogenase (PHTHRDH), EC 1.1.1.262
   Nicotinamide adenine dinucleotide + O-Phospho-4-hydroxy-L-threonine <=> 2-Amino-3-oxo-4-phosphonooxybutyrate + proton + Nicotinamide adenine dinucleotide - reduced  (cytosol)
   Genes: 1221278.3.240_6.peg
   MetaNetX MNXR85368

6. pyridoxine 5-phosphate synthase (PDX5PSYN), EC 2.6.99.2
   3-Amino-2-oxopropyl phosphate + 1-deoxy-D-xylulose 5-phosphate => 2 Water + proton + Pyridoxine 5-phosphate + hydrogenphosphate  (cytosol)
   Genes: 1221278.3.382.peg
   MetaNetX MNXR8716

7. Pyridoxine 5-Phosphate Oxidase (PDX5PO), EC 1.4.3.5
   O2 + Pyridoxine 5-phosphate => Hydrogen peroxide + Pyridoxal 5-phosphate  (cytosol)
   Genes: 1221278.3.1647.peg
   MetaNetX MNXR4138

8. pyridoxine 5-phosphate oxidase (anaerboic (PDX5PO2), EC 1.4.3.5
   Nicotinamide adenine dinucleotide + Pyridoxine 5-phosphate => proton + Nicotinamide adenine dinucleotide - reduced + Pyridoxal 5-phosphate  (cytosol)

9. Pyridoxine biosynthesis glutamine amidotransferase (PLPS), EC 2.4.2.-
   Glyceraldehyde 3-phosphate + L-glutamine + D-ribulose 5-phosphate(2-) => L-glutamate + 3 Water + proton + hydrogenphosphate + Pyridoxal 5-phosphate  (cytosol)
   MetaNetX MNXR79873

10. Pyridoxamine 5-Phosphate Oxidase (PYAM5POr), EC 1.4.3.5
   Water + O2 + Pyridoxamine 5-phosphate => Hydrogen peroxide + Ammonium + Pyridoxal 5-phosphate  (cytosol)
   Genes: B775_RS0108580
   MetaNetX MNXR84084

Genes: B775_RS0110170, 1221278.3.2812.peg, 1221278.3.314.peg, 1221278.3.1647.peg, 1221278.3.382.peg, 1221278.3.290_3.peg, 1221278.3.240_6.peg, B775_RS0108580